Folate biosynthesis in Saccharomyces cerevisiae S288C
Subsystem of Model Exported from COBRA Toolbox (hongzhonglu/yeast_GEM_multi_omics_analysis), a genome-scale metabolic model of Saccharomyces cerevisiae S288C. It holds 10 reactions and 9 genes.

1. 4-amino-4-deoxychorismate synthase (r_0066)
   chorismate + L-glutamine -> 4-amino-4-deoxychorismate + L-glutamate  (cytoplasm)
   Genes: ABZ1

2. 4-aminobenzoate synthase (r_0067)
   4-amino-4-deoxychorismate -> 4-aminobenzoate + H+ + pyruvate  (cytoplasm)
   Genes: ABZ2

3. dihydrofolate synthase (r_0346)
   7,8-dihydropteroate + ATP + L-glutamate -> ADP + dihydrofolic acid + H+ + phosphate  (cytoplasm)
   Genes: FOL3
   Note: MetaNetX ID curated (PR #220)

4. dihydrofolate reductase (r_0344)
   dihydrofolic acid + H+ + NADPH -> NADP(+) + THF  (cytoplasm)
   Genes: DFR1

5. tetrahydrofolate:L-glutamate gamma-ligase (ADP-forming) (r_1031)
   ATP + L-glutamate + THF <-> 5,6,7,8-tetrahydrofolyl-L-glutamic acid + ADP + H+ + phosphate  (cytoplasm)
   Genes: RMA1 or MET7
   Note: MetaNetX ID curated (PR #220)

6. dihydroneopterin aldolase (r_0347)
   7,8-dihydroneopterin -> 2-amino-6-(hydroxymethyl)-7,8-dihydropteridin-4-ol + glycolaldehyde  (cytoplasm)
   Genes: FOL1

7. dihydropteroate synthase (r_0350)
   2-amino-6-(hydroxymethyl)-7,8-dihydropteridin-4-ol + 4-aminobenzoate -> 7,8-dihydropteroate + H2O  (cytoplasm)
   Genes: FOL1
   Note: MetaNetX ID curated (PR #220)

8. GTP cyclohydrolase I (r_0524)
   GTP + H2O -> 7,8-dihydroneopterin 3'-triphosphate + formate + H+  (cytoplasm)
   Genes: FOL2

9. dihydroneopterin triphosphate pyrophosphatase (r_1744)
   7,8-dihydroneopterin 3'-triphosphate + H2O -> 7,8-dihydroneopterin 3'-phosphate + diphosphate + H+  (cytoplasm)

10. dihydroneopterin monophosphate dephosphorylase (r_0348)
   7,8-dihydroneopterin 3'-phosphate + H2O -> 7,8-dihydroneopterin + phosphate  (cytoplasm)
   Genes: GET3
   Note: MetaNetX ID curated (PR #220)

Genes: ABZ1, ABZ2, DFR1, FOL3, FOL1, GET3, FOL2, RMA1, MET7